Folate biosynthesis in Capnocytophaga ochracea DSM 7271
Subsystem of 521097.5 (emmamglass/PATHGENN), a genome-scale metabolic model of Capnocytophaga ochracea DSM 7271. It holds 11 reactions and 7 genes.
The model file names no subsystems; reactions are grouped by the subsystem or pathway that their identifiers have in BiGG, VMH, KEGG or MetaCyc, so a group may be only a fragment of its pathway.
Identifiers like lhg:JMUB5056_0323 are KEGG genes, often of other species, which seem to stand in for this genome's matching genes.

reaction | equation | compartment | EC | gene rule | PMID
rxn00302_c: Gtp 8,9-Hydrolase | H2O + GTP => Formamidopyrimidine nucleoside triphosphate + H+ | cytosol | 3.5.4.16 | lhg:JMUB5056_0323 or coc:Coch_0055 | -
rxn03419_c: Formamidopyrimidine Nucleoside Triphosphate Amidohydrolase | H2O + Formamidopyrimidine nucleoside triphosphate <=> Formate + 2,5-Diaminopyrimidine nucleoside triphosphate + H+ | cytosol | 3.5.4.16 | lhg:JMUB5056_0323 or coc:Coch_0055 | -
rxn03421_c: 2,5-Diaminopyrimidine Nucleoside Triphosphate Mutase | 2,5-Diaminopyrimidine nucleoside triphosphate <=> 2,5-Diamino-6-(5'-triphosphoryl-3',4'-trihydroxy-2'-oxopentyl)- amino-4-oxopyrimidine | cytosol | 3.5.4.16 | lhg:JMUB5056_0323 or coc:Coch_0055 | -
rxn03174_c: 2-Amino-4-Hydroxy-6-(Erythro-1,2,3-Trihydroxypropyl) Dihydropteridine Triphosphate Hydrolase | 2,5-Diamino-6-(5'-triphosphoryl-3',4'-trihydroxy-2'-oxopentyl)- amino-4-oxopyrimidine => 7,8-Dihydroneopterin 3'-triphosphate + H2O | cytosol | 3.5.4.16 | lhg:JMUB5056_0323 or coc:Coch_0055 | -
rxn03167_c: 2-Amino-4-Hydroxy-6-(Erythro-1,2,3-Trihydroxypropyl) Dihydropteridine Triphosphate Phosphohydrolase (Alkaline Optimum) | 3 H2O + 7,8-Dihydroneopterin 3'-triphosphate => Dihydroneopterin + 3 Phosphate + 2 H+ | cytosol | 3.1.3.1 | coc:Coch_0399 | -
rxn30368_c: Dihydroneopterin Aldolase | Dihydroneopterin <=> Glycolaldehyde + 6-hydroxymethyl dihydropterin | cytosol | 4.1.2.25 | coc:Coch_1032 | -
rxn30369_c: 2-Amino-4-hydroxy-6-hydroxymethyl-7,8-dihydropteridine:4- | ABEE + 6-hydroxymethyl dihydropterin <=> H2O + Dihydropteroate | cytosol | 2.5.1.15 | coc:Coch_2108 | -
rxn19488_c: 7,8-dihydrofolate synthetase | Dihydropteroate + ATP + L-Glutamate => ADP + Phosphate + H+ + Dihydrofolate | cytosol | 6.3.2.12, 6.3.2.17 | coc:Coch_1979 | -
rxn02986_c: 2-Amino-4-Hydroxy-6-(Erythro-1,2,3-Trihydroxypropyl) Dihydropteridine Triphosphate Lyase | 7,8-Dihydroneopterin 3'-triphosphate <=> 6-Pyruvoyltetrahydropterin + Triphosphate | cytosol | 4.2.3.12 | coc:Coch_0617 | -
rxn16806_c: 7,8-Dihydroneopterin 3'-Triphosphate Acetaldehyde-Lyase (6-Carboxy-5,6,7,8-Tetrahydropterin And Triphosphate-Forming) | H2O + 7,8-Dihydroneopterin 3'-triphosphate <=> 2-amino-4-oxo-3,4,5,6,7,8-hexahydropteridine-6-carboxylate + H+ + Acetaldehyde + Triphosphate | cytosol | 4.1.2.50 | coc:Coch_0617 | -
rxn30380_c: (2-amino-4-hydroxy-7,8-dihydropteridin-6-yl)methyl-diphosphate:4-aminobenzoate 2-amino-4-hydroxydihydropteridine-6-methenyltransferase | ABEE + 2-Amino-4-hydroxy-6-hydroxymethyl-7-8-dihydropteridinediphosphate => PPi + Dihydropteroate | cytosol | 2.5.1.15 | coc:Coch_2108 | -